acAcidi_SEED_model (celawson87/reverseEcology): Glycerophospholipid metabolism
Organism: an organism or community that the file does not name
4 reactions and 8 genes.
The model file names no subsystems; reactions are grouped by the subsystem or pathway that their identifiers have in BiGG, VMH, KEGG or MetaCyc, so a group may be only a fragment of its pathway.

- H2O + Glycerophosphoethanolamine -> Aminoethanol + Glycerol-3-phosphate in the cytosol_0. sn-Glycero-3-phosphoethanolamine glycerophosphohydrolase (EC 3.1.4.2), encoded by kb|g.261674.CDS.1212 or kb|g.261674.CDS.619 or kb|g.261674.CDS.20 or kb|g.261674.CDS.1173 or kb|g.261674.CDS.1285.
- NADP + Glycerol-3-phosphate <-> H+ + Glycerone-phosphate + NADPH in the cytosol_0. sn-Glycerol-3-phosphate:NADP+ 2-oxidoreductase (EC 1.1.1.261), encoded by kb|g.261674.CDS.57 or kb|g.261674.CDS.118 or kb|g.261674.CDS.2692.
- Glycerol-3-phosphate + NAD <-> H+ + NADH + Glycerone-phosphate in the cytosol_0. sn-Glycerol-3-phosphate:NAD+ 2-oxidoreductase (EC 1.1.1.8), encoded by kb|g.261674.CDS.57 or kb|g.261674.CDS.118 or kb|g.261674.CDS.2692.
- Glycerophosphocholine + H2O -> Glycerol-3-phosphate + Choline in the cytosol_0. sn-Glycero-3-phosphocholine glycerophosphohydrolase (EC 3.1.4.2), encoded by kb|g.261674.CDS.1212 or kb|g.261674.CDS.619 or kb|g.261674.CDS.20 or kb|g.261674.CDS.1173 or kb|g.261674.CDS.1285.